Steroid hormone biosynthesis in Fusobacterium varium
Subsystem of 856.21 (emmamglass/PATHGENN), a genome-scale metabolic model of Fusobacterium varium. It holds 5 reactions and 7 genes.
The model file names no subsystems; reactions are grouped by the subsystem or pathway that their identifiers have in BiGG, VMH, KEGG or MetaCyc, so a group may be only a fragment of its pathway.
Identifiers like pbas:SMSP2_01427 are KEGG genes, often of other species, which seem to stand in for this genome's matching genes.

1. Estrone 3-sulfate sulfohydrolase, EC 3.1.6.1, 3.1.6.2
   Estrone 3-sulfate + H2O -> Estrone + Sulfate + H+  (cytosol)
   Genes: pbas:SMSP2_01427 or paej:H70737_17455 or vir:X953_15095 or bip:Bint_1411 or pbk:Back11_42790 or bhy:BHWA1_00429

2. Cortol:NAD+ oxidoreductase, EC 1.1.1.53
   Cortol + NAD <-> Urocortisol + NADH + H+  (cytosol)
   Genes: lkf:DNL43_04100

3. Cortolone:NAD+ oxidoreductase, EC 1.1.1.53
   Cortolone + NAD <-> Urocortisone + NADH + H+  (cytosol)
   Genes: lkf:DNL43_04100

4. 3Alpha,20Alpha,21-Trihydroxy-5Beta-Pregnane-11-One:Nad+ Oxidoreductase, EC 1.1.1.53
   3alpha,20alpha,21-Trihydroxy-5beta-pregnane-11-one + NAD <-> 5beta-Pregnane-3alpha,21-diol-11,20-dione + NADH + H+  (cytosol)
   Genes: lkf:DNL43_04100

5. Pregnanediol:NAD+ oxidoreductase, EC 1.1.1.53
   Diol + NAD <-> 3alpha-Hydroxy-5beta-pregnane-20-one + NADH + H+  (cytosol)
   Genes: lkf:DNL43_04100

Genes: pbas:SMSP2_01427, paej:H70737_17455, vir:X953_15095, bip:Bint_1411, pbk:Back11_42790, bhy:BHWA1_00429, lkf:DNL43_04100